One subsystem of AGORA2 Streptococcus gallolyticus UCN34, a genome-scale metabolic model of Streptococcus gallolyticus UCN34, version 2.01: 11 reactions and 17 genes.

- Adenylyl-[ThiS protein] + S-sulfanylcysteine-[IscS protein] + NADPH ⇌ AMP + HS-[IscS protein] + NADP+ + Thiocarboxy-[ThiS protein] in the cytosol. tRNA uracil 4-sulfurtransferase, encoded by 637909.5.1340_21.peg.
- H2O + thiamine(1+) triphosphate(4-) → H+ + phosphate + Thiamine diphosphate in the cytosol. Thiamine-Triphosphatase (EC 3.6.1.28), encoded by WP_012962188.1.
- ATP + L-cysteine + 1-deoxy-D-xylulose 5-phosphate + L-tyrosine → 4-Hydroxy-benzyl alcohol + 4-Methyl-5-(2-phosphoethyl)-thiazole + L-alanine + AMP + CO2 + H2O + H+ + Diphosphate in the cytosol. thiazole phosphate synthesis, encoded by unknown gene and (FOC63_RS09335 or FOC63_RS05570 or GALLO_RS05350) and unknown genes.
- 2-Methyl-4-amino-5-hydroxymethylpyrimidine diphosphate + 4-Methyl-5-(2-phosphoethyl)-thiazole + H+ → Diphosphate + Thiamin monophosphate in the cytosol. thiamine-phosphate diphosphorylase (EC 2.5.1.3), encoded by GALLO_RS06185.
- ATP + Thiamin monophosphate → ADP + Thiamine diphosphate in the cytosol. thiamine-phosphate kinase (EC 2.7.4.16), encoded by WP_012962053.1 or GALLO_RS06620.
- 2-Methyl-4-amino-5-hydroxymethylpyrimidine diphosphate + 4-Methyl-5-[2-(phosphonooxy)ethyl]-1,3-thiazole-2-carboxylate + 2 H+ ⇌ CO2 + Diphosphate + Thiamin monophosphate in the cytosol. Thiamine-phosphate diphosphorylase, encoded by 637909.5.1174_5.peg.
- ATP + Thiamin → AMP + H+ + Thiamine diphosphate in the cytosol. Thiamin Pyrophosphokinase (Ec 2.7.6.2), encoded by GALLO_RS10275.
- H2O + Thiamin → 4-Amino-5-hydroxymethyl-2-methylpyrimidine + 4-Methyl-5-(2-hydroxyethyl)-thiazole + H+ in the cytosol. thiaminase (EC 3.5.99.2), encoded by GALLO_RS06200 or (WP_012961669.1 or GALLO_RS03640).
- 4-Amino-5-hydroxymethyl-2-methylpyrimidine + ATP → 4-Amino-2-methyl-5-phosphomethylpyrimidine + ADP + H+ in the cytosol. hydroxymethylpyrimidine kinase (ATP) (EC 2.7.1.49), encoded by GALLO_RS06195.
- 4-Amino-2-methyl-5-phosphomethylpyrimidine + ATP → 2-Methyl-4-amino-5-hydroxymethylpyrimidine diphosphate + ADP in the cytosol. phosphomethylpyrimidine kinase (EC 2.7.4.7), encoded by 637909.5.1176_18.peg.
- 4-Methyl-5-(2-hydroxyethyl)-thiazole + ATP → 4-Methyl-5-(2-phosphoethyl)-thiazole + ADP + H+ in the cytosol. hydroxyethylthiazole kinase (EC 2.7.1.50), encoded by GALLO_RS06190 or thiM.

Genes: GALLO_RS06190, thiM, GALLO_RS06195, 637909.5.1176_18.peg, 637909.5.1340_21.peg, WP_012962188.1, FOC63_RS09335, FOC63_RS05570, GALLO_RS05350, GALLO_RS10275, GALLO_RS06200, WP_012961669.1, GALLO_RS03640, WP_012962053.1, GALLO_RS06620, GALLO_RS06185, 637909.5.1174_5.peg

Subsystem: Thiamine metabolism